One subsystem of AGORA2 Enterococcus faecium LCT EF128, a genome-scale metabolic model of Enterococcus faecium LCT EF128, version 2.01: 5 reactions and 5 genes.

- ATP + myo-inositol 1,3,4,6-tetrakisphosphate(8-) → ADP + H+ + myo-inositol 1,3,4,5,6-pentakisphosphate(10-) in the cytosol. ATP:1D-Myo-Inositol-1, 3, 4, 6-Tetrakisphosphate 5-Phosphotransferase (EC 2.7.1.140), encoded by Y7G_RS0104180 or Y7G_RS0108330 or WP_002294357.1. Rhea 12720; KEGG R03478.
- H2O + 1D-myo-inositol 1-phosphate(2-) → myo-inositol + phosphate in the cytosol. Myo-Inositol 1-Phosphatase (EC 3.1.3.25), encoded by Y7G_RS0107465. Rhea 27673; KEGG R01185; MetaNetX MNXR101570.
- H2O + 1D-myo-inositol 3-phosphate(2-) → myo-inositol + phosphate in the cytosol. Myo-Inositol 3-Phosphatase (EC 3.1.3.25), encoded by Y7G_RS0107465. Rhea 30742; KEGG R01187; MetaNetX MNXR101574.
- H2O + 1D-myo-inositol 4-phosphate(2-) → myo-inositol + phosphate in the cytosol. Myo-Inositol 4-Phosphatase (EC 3.1.3.25), encoded by Y7G_RS0107465. Rhea 30738; KEGG R01186; MetaNetX MNXR101579.
- ATP + 1-phosphatidyl-1D-myo-inositol 4-phosphate(3-) ⇌ ADP + H+ + phosphatidylinositol 4,5-bisphosphate in the cytosol. ATP:1-phosphatidyl-1D-myo-inositol-4-phosphate 5-phosphotransferase, encoded by WP_002295213.1.

Genes: Y7G_RS0104180, Y7G_RS0108330, WP_002294357.1, Y7G_RS0107465, WP_002295213.1

Subsystem: Inositol phosphate metabolism